# Nitrogen cycle - Actinobacillus genomosp. 2
KEGG pathway agk01310
Organism: Actinobacillus genomosp. 2 (Prokaryotes > Bacteria > other Gammaproteobacteria > Actinobacillus)
Projected from a reference pathway through KEGG orthologs, so not all of it need apply to this organism.
Class: Pathway map

[Denitrification, nitrate => nitrogen (module M00529, partly present)]
1) Nitrate => Nitrite. Nitrite + Acceptor + H2O <=> Nitrate + Reduced acceptor (R00798, EC 1.7.99.-). Catalysed by nitrate reductase (cytochrome): napA (NYR60_08490); nitrate reductase (cytochrome), electron transfer subunit: NYR60_08505.
* Alternative to step 1: Nitrate => Nitrite. 2 Ferrocytochrome + Nitrate <=> 2 Ferricytochrome + Nitrite + H2O (R03071, EC 1.9.6.1). Catalysed by nitrate reductase (cytochrome): napA.
2) Nitrite => Nitric oxide. Nitric oxide + H2O + Ferricytochrome c <=> Nitrite + Ferrocytochrome c + H+ (R00783, EC 1.7.2.1). Catalysed by nitrite reductase (NO-forming): nirK (NYR60_05370). Alternatively: Nitric oxide + H2O + Oxidized azurin <=> Nitrite + Reduced azurin + H+ (R00785, EC 1.7.2.1). Catalysed by nitrite reductase (NO-forming): nirK.
3) Nitric oxide => Nitrous oxide. Reaction R00294. No gene is listed for this step.
4) Nitrous oxide => Nitrogen. Reaction R02804. No gene is listed for this step.

[Further reactions]
* Nitrite => Ammonia. Ammonia + 2 H2O + 6 Ferricytochrome c <=> Nitrite + 6 Ferrocytochrome c + 6 H+ (R05712, EC 1.7.2.2). Catalysed by nitrite reductase (cytochrome c-552): nrfA (NYR60_05115).
